One subsystem of Generated by homology with MetaCyc database (JunGeng/Microbiota-D3), a genome-scale metabolic model of an organism or community that the file does not name: 3 reactions and 3 genes.

reaction | equation | compartment | EC | gene rule | PMID
glucose-1-phosphate thymidylyltransferase;dTDP-glucose pyrophosphorylase | alpha-D-glucopyranose 1-phosphate + H+ + dTTP -> dTDP-alpha-D-glucose + diphosphate | system | 2.7.7.24 | WP_003534178.1 | -
dTDP-glucose 4,6-dehydratase;dTDP-D-glucose 4,6-dehydratase;dTDP-glucose-4,6-dehydratase | dTDP-alpha-D-glucose -> dTDP-4-dehydro-6-deoxy-alpha-D-glucopyranose + H2O | system | 4.2.1.46 | WP_003534182.1 | -
dTDP-2,6-dideoxy-D-glycero-hex-2-enos-4-ulose 3-ketoreductase;dTDP-3,4-didehydro-2,6-dideoxy-alpha-D-glucose reductase;dTDP-3,4-diketo-2,6-dideoxy-D-glucose 3-ketoreductase | dTDP-3,4-didehydro-2,6-dideoxy-alpha-D-glucose + NADPH + H+ -> dTDP-4-dehydro-2,6-dideoxy-alpha-D-threo-hexopyranose + NADP+ | system | 1.1.1.384 | WP_003532215.1 | 11932454

Genes: WP_003534178.1, WP_003534182.1, WP_003532215.1

Subsystem: dTDP-L-olivose biosynthesis